# Cardiolipin Biosynthesis CL(16:0/22:5(4Z,7Z,10Z,13Z,16Z)/20:2(11Z,14Z)/18:4(6Z,9Z,12Z,15Z)) (SMP0207911)

Organism: Homo sapiens
Category: Metabolite Pathway / Metabolic

## Summary
Cardiolipin (CL) is an important component of the inner mitochondrial membrane where it constitutes about 20% of the total lipid composition. It is essential for the optimal function of numerous enzymes that are involved in mitochondrial energy metabolism (Wikipedia). Cardiolipin biosynthesis occurs mainly in the mitochondria, but there also exists an alternative synthesis route for CDP-diacylglycerol that takes place in the endoplasmic reticulum. This second route may supplement this pathway. All membrane-localized enzymes are coloured dark green in the image. First, dihydroxyacetone phosphate (or glycerone phosphate) from glycolysis is used by the cytosolic enzyme glycerol-3-phosphate dehydrogenase [NAD(+)] to synthesize sn-glycerol 3-phosphate. Second, the mitochondrial outer membrane enzyme glycerol-3-phosphate acyltransferase esterifies an acyl-group to the sn-1 position of sn-glycerol 3-phosphate to form 1-acyl-sn-glycerol 3-phosphate (lysophosphatidic acid or LPA). Third, the enzyme 1-acyl-sn-glycerol-3-phosphate acyltransferase converts LPA into phosphatidic acid (PA or 1,2-diacyl-sn-glycerol 3-phosphate) by esterifying an acyl-group to the sn-2 position of the glycerol backbone. PA is then transferred to the inner mitochondrial membrane to continue cardiolipin synthesis. Fourth, magnesium-dependent phosphatidate cytidylyltransferase catalyzes the conversion of PA into CDP-diacylglycerol. Fifth, CDP-diacylglycerol--glycerol-3-phosphate 3-phosphatidyltransferase synthesizes phosphatidylglycerophosphate (PGP). Sixth, phosphatidylglycerophosphatase and protein-tyrosine phosphatase dephosphorylates PGP to form phosphatidylglycerol (PG). Last, cardiolipin synthase catalyzes the synthesis of cardiolipin by transferring a phosphatidyl group from a second CDP-diacylglycerol to PG. It requires a divalent metal cation cofactor.

## Reactions among these elements
1. Dihydroxyacetone phosphate + NADH => Glycerol 3-phosphate + NAD; catalysed by Glycerol-3-phosphate dehydrogenase [NAD(+)], cytoplasmic (GPD1)
2. LysoPA(16:0/0:0) + Osbondoyl-CoA => PA(16:0/22:5(4Z,7Z,10Z,13Z,16Z)) + Coenzyme A; catalysed by 1-Acyl-sn-glycerol-3-phosphate acyltransferase epsilon (AGPAT5)
3. Cytidine triphosphate + PA(16:0/22:5(4Z,7Z,10Z,13Z,16Z)) => Pyrophosphate + CDP-DG(16:0/22:5(4Z,7Z,10Z,13Z,16Z)); catalysed by Phosphatidate cytidylyltransferase 2 (CDS2)
4. CDP-DG(16:0/22:5(4Z,7Z,10Z,13Z,16Z)) + Glycerol 3-phosphate => PGP(16:0/22:5(4Z,7Z,10Z,13Z,16Z)) + Cytidine monophosphate; catalysed by CDP-diacylglycerol--glycerol-3-phosphate 3-phosphatidyltransferase, mitochondrial (PGS1)

## Proteins
Glycerol-3-phosphate dehydrogenase [NAD(+)], cytoplasmic (GPD1, P21695); 1-Acyl-sn-glycerol-3-phosphate acyltransferase epsilon (AGPAT5, Q9NUQ2); Phosphatidate cytidylyltransferase 2 (CDS2, O95674); CDP-diacylglycerol--glycerol-3-phosphate 3-phosphatidyltransferase, mitochondrial (PGS1, Q32NB8); Phosphatidylglycerophosphatase and protein-tyrosine phosphatase 1 (PTPMT1, Q8WUK0); Cardiolipin synthase (CRLS1, Q9UJA2); Glycerol-3-phosphate acyltransferase

## Genes in the diagram
GPAM

## Metabolites
CDP-DG(16:0/22:5(4Z,7Z,10Z,13Z,16Z)); Coenzyme A; Cytidine monophosphate; Cytidine triphosphate; Dihydroxyacetone phosphate; Glycerol 3-phosphate; Hydrogen Ion; LysoPA(16:0/0:0); NAD; NADH; Osbondoyl-CoA; PA(16:0/22:5(4Z,7Z,10Z,13Z,16Z)); PG(16:0/16:0); PGP(16:0/22:5(4Z,7Z,10Z,13Z,16Z)); Phosphate; Pyrophosphate; Water

## References
PMID 16678169, PMID 21173190, PMID 22409430, PMID 18238778, PMID 24549054, PMID 7772607, PMID 14702039, PMID 17974005